Nucleotide interconversion in Bacteroidales nov ERR2221200
Subsystem of AGORA2 Bacteroidales nov ERR2221200, a genome-scale metabolic model of Bacteroidales nov ERR2221200, version 2.01. It holds 51 reactions and 24 genes.

reaction | equation | compartment | EC | gene rule | PMID
23PDE2: 2,3-Cyclic UMP 3-nucleotidohydrolase | 2,3-cyclic UMP(1-) + H2O → 3-UMP(2-) + H+ | cytosol | 3.1.4.16 | ERR2221200.contigs.RAST.CDS.1707 | -
23PDE4: 2,3-Cyclic CMP 3-nucleotidohydrolase | 2,3-Cyclic CMP + H2O → 3-cmp + H+ | cytosol | 3.1.4.16 | ERR2221200.contigs.RAST.CDS.1707 | -
23PDE7: 2,3-Cyclic AMP 3-nucleotidohydrolase | 2,3-Cyclic AMP + H2O → 3-AMP(2-) + H+ | cytosol | 3.1.4.16 | ERR2221200.contigs.RAST.CDS.1707 | -
23PDE9: 2,3-Cyclic GMP 3-nucleotidohydrolase | 2,3-Cyclic GMP + H2O → 3-GMP + H+ | cytosol | 3.1.4.16 | ERR2221200.contigs.RAST.CDS.1707 | -
ADK1: Adenylate Kinase | AMP + ATP ⇌ 2 ADP | cytosol | 2.7.4.3 | ERR2221200.contigs.RAST.CDS.2359 | -
ADNCYC: Adenylate Cyclase | ATP → 3,5-cyclic AMP(1-) + Diphosphate | cytosol | 4.6.1.1 | ERR2221200.contigs.RAST.CDS.2655 or ERR2221200.contigs.RAST.CDS.2655 | -
ADPRDP: ADPribose Diphosphatase | ADPribose + H2O → AMP + 2 H+ + alpha-D-Ribose 5-phosphate | cytosol | 3.6.1.13 | ERR2221200.contigs.RAST.CDS.1543 | -
ADSS: Adenylosuccinate Synthase | L-aspartate + GTP + IMP → N6-(1,2-Dicarboxyethyl)-AMP + GDP + 2 H+ + phosphate | cytosol | 6.3.4.4 | ERR2221200.contigs.RAST.CDS.1576 | -
BPNT: 3, 5-Bisphosphate Nucleotidase | H2O + adenosine 3,5-bismonophosphate(4-) → AMP + phosphate | cytosol | 3.1.3.7, 3.1.3.97 | - | -
CYTDK1: ATPcytidine 5-Phosphotransferase | ATP + Cytidine → ADP + CMP + H+ | cytosol | 2.7.1.213, 2.7.1.48 | ERR2221200.contigs.RAST.CDS.220 or ERR2221200.contigs.RAST.CDS.940 | -
CYTDK2: cytidine kinase (GTP) | Cytidine + GTP → CMP + GDP + H+ | cytosol | 2.7.1.213, 2.7.1.48 | ERR2221200.contigs.RAST.CDS.220 or ERR2221200.contigs.RAST.CDS.940 | -
CYTK1: Cytidylate Kinase (CMP) | ATP + CMP ⇌ ADP + CDP | cytosol | 2.7.4.14, 2.7.4.25 | ERR2221200.contigs.RAST.CDS.104 or ERR2221200.contigs.RAST.CDS.1057 | -
NDPK3: Nucleoside-Diphosphate Kinase (ATP:CDP) | ATP + CDP ⇌ ADP + CTP | cytosol | 2.7.4.6 | ERR2221200.contigs.RAST.CDS.582 | -
RNTR3: ribonucleoside-triphosphate reductase (CTP) | CTP + Reduced thioredoxin → dCTP + H2O + Oxidized thioredoxin | cytosol | 1.17.4.2 | ERR2221200.contigs.RAST.CDS.1247 | -
NDPK7: Nucleoside-Diphosphate Kinase (ATP:dCDP) | ATP + dCDP ⇌ ADP + dCTP | cytosol | 2.7.4.6 | ERR2221200.contigs.RAST.CDS.582 | -
CYTK2: Cytidylate Kinase (dCMP) | ATP + dCMP ⇌ ADP + dCDP | cytosol | 2.7.4.13, 2.7.4.14, 2.7.4.25 | ERR2221200.contigs.RAST.CDS.104 or ERR2221200.contigs.RAST.CDS.1057 | -
DGK1: Deoxyguanylate Kinase (dGMP:ATP) | ATP + dGMP ⇌ ADP + dGDP | cytosol | 2.7.4.12, 2.7.4.13, 2.7.4.8 | ERR2221200.contigs.RAST.CDS.2391 | -
NDPK5: Nucleoside-Diphosphate Kinase (ATP:dGDP) | ATP + dGDP ⇌ ADP + dGTP | cytosol | 2.7.4.6 | ERR2221200.contigs.RAST.CDS.582 | -
NTPTP1: Nucleoside triphosphate tripolyhydrolase | dGTP + H2O → Deoxyguanosine + triphosphate(5-) | cytosol | 3.1.5.1 | ERR2221200.contigs.RAST.CDS.1820 | -
ADK2: adenylate kinase (Inorganic triphosphate) | AMP + triphosphate(5-) ⇌ ADP + Diphosphate | cytosol | 2.7.4.3 | ERR2221200.contigs.RAST.CDS.2359 | -
DURIK1: Deoxyuridine Kinase (ATP:Deoxyuridine) | ATP + Deoxyuridine → ADP + dUMP + H+ | cytosol | 2.7.1.145, 2.7.1.21 | ERR2221200.contigs.RAST.CDS.1451 | -
TMDS: Thymidylate Synthase | dUMP + 5,10-Methylenetetrahydrofolate → 7,8-Dihydrofolate + dTMP | cytosol | 2.1.1.45 | ERR2221200.contigs.RAST.CDS.2430 | -
DTMPK: DTMP Kinase | ATP + dTMP → ADP + dTDP | cytosol | 2.7.4.12, 2.7.4.13, 2.7.4.9 | - | -
NDPK4: Nucleoside-Diphosphate Kinase (ATP:dTDP) | ATP + dTDP ⇌ ADP + dTTP | cytosol | 2.7.4.6 | ERR2221200.contigs.RAST.CDS.582 | -
DURIPP: Deoxyuridine Phosphorylase | Deoxyuridine + phosphate ⇌ 2-Deoxy-D-ribose 1-phosphate + uracil | cytosol | 2.4.2.1, 2.4.2.2, 2.4.2.3, 2.4.2.4 | ERR2221200.contigs.RAST.CDS.1928 or ERR2221200.contigs.RAST.CDS.1625 | -
IMPD: IMP Dehydrogenase | H2O + IMP + NAD+ → H+ + NADH + Xanthosine 5-phosphate | cytosol | 1.1.1.205 | ERR2221200.contigs.RAST.CDS.1253 | -
GMPS2: GMP Synthase | ATP + L-glutamine + H2O + Xanthosine 5-phosphate → AMP + L-glutamate + GMP + 2 H+ + Diphosphate | cytosol | 6.3.5.2 | ERR2221200.contigs.RAST.CDS.859 or ERR2221200.contigs.RAST.CDS.914 or ERR2221200.contigs.RAST.CDS.2595 | -
GK1: Guanylate Kinase (GMP:ATP) | ATP + GMP ⇌ ADP + GDP | cytosol | 2.7.4.8 | ERR2221200.contigs.RAST.CDS.2391 | -
GK2: guanylate kinase (GMPdATP) | dATP + GMP ⇌ dADP + GDP | cytosol | 2.7.4.8 | ERR2221200.contigs.RAST.CDS.2391 | -
NDPK8: Nucleoside-Diphosphate Kinase (ATP:dADP) | ATP + dADP ⇌ ADP + dATP | cytosol | 2.7.4.6 | ERR2221200.contigs.RAST.CDS.582 | -
r0345: ATP:AMP Phosphotransferase Ec:2.7.4.11 | ATP + dAMP(2-) ⇌ ADP + dADP | cytosol | 2.7.4.11 | ERR2221200.contigs.RAST.CDS.2359 | -
NTD9: 5-Nucleotidase (GMP) | GMP + H2O → Guanosine + phosphate | cytosol | 3.1.3.5 | ERR2221200.contigs.RAST.CDS.2257 or ERR2221200.contigs.RAST.CDS.1707 | -
NTD10: 5-Nucleotidase (XMP) | H2O + Xanthosine 5-phosphate → phosphate + xanthosine | cytosol | 3.1.3.5 | ERR2221200.contigs.RAST.CDS.1707 or ERR2221200.contigs.RAST.CDS.2257 | -
PUNP7: Purine-Nucleoside Phosphorylase (Xanthosine) | phosphate + xanthosine ⇌ alpha-D-Ribose 1-phosphate + Xanthine | cytosol | 2.4.2.-, 2.4.2.1 | ERR2221200.contigs.RAST.CDS.1625 or ERR2221200.contigs.RAST.CDS.1928 | -
PUNP1: Purine-Nucleoside Phosphorylase (Adenosine) | Adenosine + phosphate ⇌ Adenine + alpha-D-Ribose 1-phosphate | cytosol | 2.4.2.1 | ERR2221200.contigs.RAST.CDS.1928 or ERR2221200.contigs.RAST.CDS.1625 | -
NDPK1: Nucleoside-Diphosphate Kinase (ATP:GDP) | ATP + GDP ⇌ ADP + GTP | cytosol | 2.7.4.6 | ERR2221200.contigs.RAST.CDS.582 | -
NDPK2: Nucleoside-Diphosphate Kinase (ATP:UDP) | ATP + UDP ⇌ ADP + UTP | cytosol | 2.7.4.6 | ERR2221200.contigs.RAST.CDS.582 | -
CTPS1: CTP Synthase (NH3) | ATP + Ammonium + UTP → ADP + CTP + 2 H+ + phosphate | cytosol | 6.3.4.2 | ERR2221200.contigs.RAST.CDS.2604 | -
CYTDK4: UTPcytidine 5-phosphotransferase | Cytidine + UTP → CMP + H+ + UDP | cytosol | 2.7.1.48 | ERR2221200.contigs.RAST.CDS.940 or ERR2221200.contigs.RAST.CDS.220 | -
RNTR4: ribonucleoside-triphosphate reductase (UTP) | Reduced thioredoxin + UTP → dUTP + H2O + Oxidized thioredoxin | cytosol | 1.17.4.2 | ERR2221200.contigs.RAST.CDS.1247 | -
NDPK6: Nucleoside-Diphosphate Kinase (ATP:dUDP) | ATP + dUDP ⇌ ADP + dUTP | cytosol | 2.7.4.6 | ERR2221200.contigs.RAST.CDS.582 | -
NTD6: 5-Nucleotidase (dAMP) | dAMP(2-) + H2O → 2-deoxyadenosine + phosphate | cytosol | 3.1.3.5, 3.1.3.89 | ERR2221200.contigs.RAST.CDS.1707 or ERR2221200.contigs.RAST.CDS.2257 | -
NTD7: 5-Nucleotidase (AMP) | AMP + H2O → Adenosine + phosphate | cytosol | 3.1.3.5 | ERR2221200.contigs.RAST.CDS.2257 or ERR2221200.contigs.RAST.CDS.1707 | -
NTD8: 5-Nucleotidase (dGMP) | dGMP + H2O → Deoxyguanosine + phosphate | cytosol | 3.1.3.5, 3.1.3.89 | ERR2221200.contigs.RAST.CDS.2257 or ERR2221200.contigs.RAST.CDS.1707 | -
PPGPPDP: guanosine-3,5-bis(diphosphate) 3-diphosphatase | H2O + Guanosine 3,5-bis(diphosphate) → GDP + Diphosphate | cytosol | 3.1.7.2 | ERR2221200.contigs.RAST.CDS.826 | -
RNTR1: ribonucleoside-triphosphate reductase (ATP) | ATP + Reduced thioredoxin → dATP + H2O + Oxidized thioredoxin | cytosol | 1.17.4.2 | ERR2221200.contigs.RAST.CDS.1247 | -
RNTR2: ribonucleoside-triphosphate reductase (GTP) | GTP + Reduced thioredoxin → dGTP + H2O + Oxidized thioredoxin | cytosol | 1.17.4.2 | ERR2221200.contigs.RAST.CDS.1247 | -
TMDK1: Thymidine Kinase (ATP:Thymidine) | ATP + Thymidine → ADP + dTMP + H+ | cytosol | 2.7.1.145, 2.7.1.21 | ERR2221200.contigs.RAST.CDS.1451 | -
URIDK1: uridylate kinase (UMP) | ATP + UMP → ADP + UDP | cytosol | 2.7.4.22 | - | -
CYTDK3: ITPcytidine 5-phosphotransferase | Cytidine + ITP(3-) → CMP + H+ + IDP(3-) | cytosol | 2.7.4.14 | ERR2221200.contigs.RAST.CDS.104 or ERR2221200.contigs.RAST.CDS.1057 | -
NDPK9: Nucleoside-Diphosphate Kinase (ATP:IDP) | ATP + IDP(3-) ⇌ ADP + ITP(3-) | cytosol | 2.7.4.6 | ERR2221200.contigs.RAST.CDS.582 | -

Genes: ERR2221200.contigs.RAST.CDS.1707, ERR2221200.contigs.RAST.CDS.2359, ERR2221200.contigs.RAST.CDS.2655, ERR2221200.contigs.RAST.CDS.1543, ERR2221200.contigs.RAST.CDS.1576, ERR2221200.contigs.RAST.CDS.2604, ERR2221200.contigs.RAST.CDS.220, ERR2221200.contigs.RAST.CDS.940, ERR2221200.contigs.RAST.CDS.104, ERR2221200.contigs.RAST.CDS.1057, ERR2221200.contigs.RAST.CDS.2391, ERR2221200.contigs.RAST.CDS.1451, ERR2221200.contigs.RAST.CDS.1928, ERR2221200.contigs.RAST.CDS.1625, ERR2221200.contigs.RAST.CDS.859, ERR2221200.contigs.RAST.CDS.914, ERR2221200.contigs.RAST.CDS.2595, ERR2221200.contigs.RAST.CDS.1253, ERR2221200.contigs.RAST.CDS.582, ERR2221200.contigs.RAST.CDS.2257, ERR2221200.contigs.RAST.CDS.1820, ERR2221200.contigs.RAST.CDS.826, ERR2221200.contigs.RAST.CDS.1247, ERR2221200.contigs.RAST.CDS.2430